AGORA2 Helicobacter pylori Hp H 24: Pyruvate metabolism
Organism: Helicobacter pylori Hp H 24
9 reactions and 18 genes.
Reactions are grouped by the subsystem they have in other AGORA2 strains.

- Acetyl-CoA + Carboxybiotin-carboxyl-carrier protein => Holocarboxylase (biotin covalent bound to Lys residue of apoC) + Malonyl-CoA in the cytoplasm. Acetyl-CoA:carbon-dioxide ligase (ADP-forming) (EC 6.4.1.2), encoded by DV44_RS08295 and DV44_RS06375.
- Acetate + ATP <=> Acetyl phosphate + ADP in the cytoplasm. acetate kinase (EC 2.7.2.1), encoded by WP_000404801.1 or DV44_RS08065.
- Acetyl-CoA + phosphate <=> Acetyl phosphate + CoA in the cytoplasm. phosphotransacetylase (EC 2.3.1.8), encoded by DV44_RS08070 or WP_001191510.1.
- Acyl coenzyme A + H2O <=> R total + CoA + 2 H+ in the cytoplasm. Acyl-CoA hydrolase, encoded by DV44_RS07995.
- (R)-Acetoin <=> (S)-Acetoin in the cytoplasm. (R)-Acetoin racemase, encoded by WP_000861425.1 or DV44_RS03020.
- NAD+ + (S)-2-Hydroxyglutarate <=> 2-Oxoglutarate + H+ + NADH in the cytoplasm. (S)-alpha-hydroxyglutarate dehydrogenase, encoded by WP_000285086.1 or DV44_RS03815.
- D-Glyceraldehyde + H+ + NADH <=> Glycerol + NAD+ in the cytoplasm. alcohol dehydrogenase (glycerol) (EC 1.1.1.1), encoded by DV44_RS05765 or DV44_RS02960.
- Acetyl-CoA + CO2 + Reduced ferredoxin <=> CoA + Oxidized ferredoxin + H+ + Pyruvate in the cytoplasm. Pyruvate-flavodoxin oxidoreductase (EC 1.2.7.-) (EC 1.2.7.1), encoded by DV44_RS08655 or DV44_RS08670 or DV44_RS08665 or DV44_RS08660.
- 2-Oxobutanoate + H+ + Pyruvate => (S)-2-Aceto-2-hydroxybutanoate + CO2 in the cytoplasm. 2-aceto-2-hydroxybutanoate synthase (EC 2.2.1.6), encoded by WP_001232637.1.